Lysine degradation in an organism or community that the file does not name
Subsystem of gapfilled_cpd00264_c0 (C-CoMP-STC/GEM-mit1002), a genome-scale metabolic model of an organism or community that the file does not name. It holds 10 reactions and 2 genes.
The model file names no subsystems; reactions are grouped by the subsystem or pathway that their identifiers have in BiGG, VMH, KEGG or MetaCyc, so a group may be only a fragment of its pathway.

1. L-Lysine 2,3-aminomutase, EC 5.4.3.2
   L-Lysine <-> L-beta-Lysine  (cytosol)
   Genes: 661

2. Butanoyl-CoA:(acceptor) 2,3-oxidoreductase, EC 1.3.1.44, 1.3.8.1
   NADH + H+ + Crotonyl-CoA -> NAD + Butyryl-CoA  (cytosol)
   Genes: 3377

3. Butanoyl-CoA:acetoacetate CoA-transferase, EC 2.8.3.9
   Butyryl-CoA + Acetoacetate <-> Butyrate + Acetoacetyl-CoA  (cytosol)

4. 6-Amino-2-oxohexanoate cyclation
   2-Oxo-6-aminocaproate -> H2O + H+ + delta1-Piperideine-2-carboxylate  (cytosol)

5. 5-Aminopentanamide amidohydrolase, EC 3.5.1.30
   H2O + 5-Aminopentanamide -> NH3 + 5-Aminopentanoate  (cytosol)

6. 5-Aminopentanoate:2-oxoglutarate aminotransferase, EC 2.6.1.48
   2-Oxoglutarate + 5-Aminopentanoate <-> L-Glutamate + 5-Oxopentanoate  (cytosol)

7. glutarate-semialdehyde:NAD+ oxidoreductase, EC 1.2.1.20
   H2O + NAD + 5-Oxopentanoate <-> NADH + 2 H+ + Glutarate  (cytosol)

8. L-Pipecolate:oxygen 1,6-oxidoreductase, EC 1.5.3.7
   O2 + L-Pipecolate -> H2O2 + H+ + delta1-Piperideine-6-L-carboxylate  (cytosol)

9. lysine racemase, EC 5.1.1.5, 5.1.1.9
   L-Lysine <-> D-Lysine  (cytosol)

10. L-lysine carboxy-lyase (cadaverine-forming), EC 4.1.1.18
   L-Lysine + H+ -> CO2 + Cadaverine  (cytosol)